One subsystem of Lahtvee2016 - Automatically generated model for S. cerevisiae - etoh20_3 (BioModels MODEL1511100002), a genome-scale metabolic model of Saccharomyces cerevisiae: 11 reactions.

1. Branched-chain-amino-acid aminotransferase, cytosolic, EC 2.6.1.42
   L-glutamate + 3-methyl-2-oxopentanoate <=> 2-oxoglutarate + L-isoleucine  (cytosol)

2. Branched-chain-amino-acid aminotransferase, cytosolic, EC 2.6.1.42
   (R)-3-methyl-2-oxobutanoate + L-glutamate <=> L-valine + 2-oxoglutarate  (cytosol)

3. Branched-chain-amino-acid aminotransferase, cytosolic, EC 2.6.1.42
   L-glutamate + 4-methyl-2-oxopentanoate <=> 2-oxoglutarate + L-leucine  (cytosol)

4. 3-isopropylmalate dehydrogenase, EC 1.1.1.85
   NAD(+) + 2-isopropylmalate => NADH + 4-methyl-2-oxopentanoate + CO2  (cytosol)

5. Acetolactate synthase catalytic subunit, mitochondrial, EC 2.2.1.6
   pyruvate + 2-oxobutanoate => acetohydroxybutyrate + CO2  (mitochondria)

6. Ketol-acid reductoisomerase, mitochondrial, EC 1.1.1.86
   NADPH + acetohydroxybutyrate => NADP(+) + (2R,3R)-2,3-dihydroxy-3-methylpentanoate  (mitochondria)

7. Dihydroxy-acid dehydratase, mitochondrial, EC 4.2.1.9
   (2R,3R)-2,3-dihydroxy-3-methylpentanoate => 3-methyl-2-oxopentanoate + H2O  (mitochondria)

8. Acetolactate synthase catalytic subunit, mitochondrial, EC 2.2.1.6
   2 pyruvate => 2-acetolactate + CO2  (mitochondria)

9. Ketol-acid reductoisomerase, mitochondrial, EC 1.1.1.86
   NADPH + 2-acetolactate => NADP(+) + (R)-3-hydroxy-3-methyl-2-oxobutanoate  (mitochondria)

10. Dihydroxy-acid dehydratase, mitochondrial, EC 4.2.1.9
   (R)-3-hydroxy-3-methyl-2-oxobutanoate => (R)-3-methyl-2-oxobutanoate + H2O  (mitochondria)

11. 2-isopropylmalate synthase, EC 2.3.3.13
   acetyl-CoA + (R)-3-methyl-2-oxobutanoate + H2O => CoA + 2-isopropylmalate  (mitochondria)

Subsystem: Branched chain amino acid metabolism (valine, leucine, and isoleucine)